Pathway: Base excision repair - Bacillus sp. BH072
KEGG pathway bacb03410
Organism: Bacillus sp. BH072 (Prokaryotes > Bacteria > Bacilli > Bacillus)
The steps and any description are KEGG's general ones. This genome's genes are matched to them by orthology.
Class: Genetic Information Processing > Replication and repair

## Genes
* OY17_13525: endonuclease III [K10773; EC 3.2.2.-, 4.2.99.18]
* OY17_01265: uracil-DNA glycosylase [K03648; EC 3.2.2.27]
* OY17_07005: DNA glycosylase [K03575; EC 3.2.2.31]
* OY17_01565: 3-methyladenine DNA glycosylase [K03652; EC 3.2.2.21]
* OY17_16365: 5-hydroxymethyluracil DNA glycosylase [K10563; EC 3.2.2.23, 4.2.99.18]
* OY17_06770: DNA-3-methyladenine glycosylase [K01247; EC 3.2.2.21]
* OY17_14975: endonuclease IV [K01151; EC 3.1.21.2]
* OY17_16370: DNA polymerase I [K02335; EC 2.7.7.7]
* OY17_15640: recombinase RecJ [K07462; EC 3.1.-.-]
* ligA (OY17_06150): NAD-dependent DNA ligase LigA [K01972; EC 6.5.1.2]
